One subsystem of blankName (saracardoso/Metabolic_Models), a genome-scale metabolic model of Homo sapiens: 29 reactions and 61 genes.

1. MAR02439, EC 1.13.11.45
   linoleate + O2 => 11-HpODE  (cytosol)
   Evidence: PMID 11686005

2. MAR02440, EC 1.13.11.12, 1.13.11.33
   linoleate + O2 => 13(S)-HPODE  (cytosol)
   Genes: ALOX15 or ALOX15B Closed in the default model.

3. MAR02441, EC 1.11.1.9
   13(S)-HPODE + H+ + NADPH => 13(S)-HODE + H2O + NADP+  (cytosol)
   Genes: GPX7 or PRDX6 or GPX8 or GPX4 or GPX2 or GPX6 or GPX3 or GPX5 or GPX1

4. MAR02442
   13(S)-HPODE + H2O <=> 4-hydroperoxy-2-nonenal + nonanoic acid  (cytosol)
   Evidence: PMID 11408659, 11686005

5. MAR02453
   4-hydroperoxy-2-nonenal <=> 4-oxo-2-nonenal + H2O  (cytosol)
   Evidence: PMID 11408659, 11686005

6. MAR02451
   1-hydroperoxy-8-carboxyoctyl-3,4-epoxynon-(2E)-enyl-ether <=> 4-oxo-2-nonenal + azelaic acid + 3 H+  (cytosol)
   Evidence: PMID 11686005, 11408659

7. MAR02452
   1-hydroperoxy-8-carboxyoctyl-3,4-epoxynon-(2E)-enyl-ether <=> 3,4-epoxynonanal + azelaic acid + H+  (cytosol)
   Evidence: PMID 11686005, 11408659

8. MAR02454
   3,4-epoxynonanal <=> 4-hydroxy-2-nonenal  (cytosol)
   Evidence: PMID 11686005, 11408659

9. MAR02443
   13(S)-HPODE + ferricytochrome C + H+ <=> 13-oxy-radical-octadecadienoate + ferrocytochrome C + H2O  (cytosol)

10. MAR02445
   12,13-epoxylinoleic acid-radical <=> 13-oxy-radical-octadecadienoate  (cytosol)
   Evidence: PMID 11742529

11. MAR02447
   12,13-epoxy-9-alkoxy-(10E)-octadecenoate + ferricytochrome C + H2O <=> 12,13-epoxy-9-hydroperoxy-(10E)-octadecenoate + ferrocytochrome C + H+  (cytosol)

12. MAR02446
   12,13-epoxy-9-hydroperoxy-(10E)-octadecenoate + monodehydroascorbate <=> 12,13-epoxylinoleic acid-radical + ascorbate + O2  (cytosol)
   Evidence: PMID 11742529

13. MAR02455, EC 1.14.14.1
   H+ + linoleate + NADPH + O2 => 9(10)-EpOME + H2O + NADP+  (cytosol)
   Genes: CYP3A43 or CYP2D6 or CYP3A5 or CYP2C18 or CYP2E1 or CYP2J2 or CYP19A1 or CYP1B1 or CYP2C9 or CYP2C8 or CYP1A1 or CYP1A2 or CYP4B1 or CYP2U1 or CYP3A4 or CYP3A7 or CYP2C19 or CYP2S1 or CYP4F11 or CYP4Z1 or CYP4F12 or CYP4X1 or CYP4F8 or CYP2B6 or CYP2F1 or CYP2A13 or CYP2A7 or CYP2A6 Closed in the default model.

14. MAR02459, EC 3.3.2.9, 3.3.2.10
   9(10)-EpOME + H2O <=> 9,10-hydroxyoctadec-12(Z)-enoate  (cytosol)
   Genes: EPHX2 or EPHX1
   Evidence: PMID 10933884

15. MAR02463, EC 2.4.1.17
   10-hydroxy-octadec-(12Z)-enoate-9-beta-D-glucuronide + H+ + UDP <=> 9,10-hydroxyoctadec-12(Z)-enoate + UDP-glucuronate  (cytosol)
   Genes: UGT2B10 or UGT2A3 or UGT2B28 or UGT3A1 or UGT2B4 or UGT1A6 or UGT3A2 or UGT2B7 or UGT2A1 or UGT2B15 or UGT2B17 or UGT2B11 or UGT1A5 or UGT1A9 or UGT1A1 or UGT1A8 or UGT1A10 or UGT1A3 or UGT1A7 or UGT1A4
   Evidence: PMID 10933884

16. MAR02467, EC 2.4.1.17
   12,13-hydroxyoctadec-9(z)-enoate + UDP-glucuronate <=> 12-hydroxy-13-O-D-glucuronoside-octadec-(9Z)-enoate + H+ + UDP  (cytosol)
   Genes: UGT2B10 or UGT2A3 or UGT2B28 or UGT3A1 or UGT2B4 or UGT1A6 or UGT3A2 or UGT2B7 or UGT2A1 or UGT2B15 or UGT2B17 or UGT2B11 or UGT1A5 or UGT1A9 or UGT1A1 or UGT1A8 or UGT1A10 or UGT1A3 or UGT1A7 or UGT1A4
   Evidence: PMID 10933884

17. MAR02469, EC 2.4.1.17
   12,13-hydroxyoctadec-9(z)-enoate + UDP-glucuronate <=> 12-O-D-glucuronoside-13-hydroxyoctadec-(9Z)-enoate + H+ + UDP  (cytosol)
   Genes: UGT2B10 or UGT2A3 or UGT2B28 or UGT3A1 or UGT2B4 or UGT1A6 or UGT3A2 or UGT2B7 or UGT2A1 or UGT2B15 or UGT2B17 or UGT2B11 or UGT1A5 or UGT1A9 or UGT1A1 or UGT1A8 or UGT1A10 or UGT1A3 or UGT1A7 or UGT1A4
   Evidence: PMID 10933884

18. MAR02456, EC 1.14.14.1
   H+ + linoleate + NADPH + O2 => 9(10)-EpOME + H2O + NADP+  (endoplasmic reticulum)
   Genes: CYP3A43 or CYP2D6 or CYP3A5 or CYP2C18 or CYP2E1 or CYP2J2 or CYP19A1 or CYP1B1 or CYP2C9 or CYP2C8 or CYP1A1 or CYP1A2 or CYP4B1 or CYP2U1 or CYP3A4 or CYP3A7 or CYP2C19 or CYP2S1 or CYP4F11 or CYP4Z1 or CYP4F12 or CYP4X1 or CYP4F8 or CYP2B6 or CYP2F1 or CYP2A13 or CYP2A7 or CYP2A6

19. MAR02460, EC 3.3.2.9, 3.3.2.10
   9(10)-EpOME + H2O <=> 9,10-hydroxyoctadec-12(Z)-enoate  (endoplasmic reticulum)
   Genes: EPHX2 or EPHX1
   Evidence: PMID 10933884

20. MAR02464, EC 2.4.1.17
   9,10-hydroxyoctadec-12(Z)-enoate + UDP-glucuronate => 10-hydroxy-octadec-(12Z)-enoate-9-beta-D-glucuronide + H+ + UDP  (endoplasmic reticulum)
   Genes: UGT2B10 or UGT2A3 or UGT2B28 or UGT3A1 or UGT2B4 or UGT1A6 or UGT3A2 or UGT2B7 or UGT2A1 or UGT2B15 or UGT2B17 or UGT2B11 or UGT1A5 or UGT1A9 or UGT1A1 or UGT1A8 or UGT1A10 or UGT1A3 or UGT1A7 or UGT1A4
   Evidence: PMID 10933884

21. MAR02457, EC 1.14.14.1
   H+ + linoleate + NADPH + O2 => 12(13)-EpOME + H2O + NADP+  (cytosol)
   Genes: CYP3A43 or CYP2D6 or CYP3A5 or CYP2C18 or CYP2E1 or CYP2J2 or CYP19A1 or CYP1B1 or CYP2C9 or CYP2C8 or CYP1A1 or CYP1A2 or CYP4B1 or CYP2U1 or CYP3A4 or CYP3A7 or CYP2C19 or CYP2S1 or CYP4F11 or CYP4Z1 or CYP4F12 or CYP4X1 or CYP4F8 or CYP2B6 or CYP2F1 or CYP2A13 or CYP2A7 or CYP2A6 Closed in the default model.

22. MAR02465, EC 3.3.2.9, 3.3.2.10
   12(13)-EpOME + H2O <=> 12,13-hydroxyoctadec-9(z)-enoate  (cytosol)
   Genes: EPHX2 or EPHX1
   Evidence: PMID 10933884

23. MAR02458, EC 1.14.14.1
   H+ + linoleate + NADPH + O2 => 12(13)-EpOME + H2O + NADP+  (endoplasmic reticulum)
   Genes: CYP3A43 or CYP2D6 or CYP3A5 or CYP2C18 or CYP2E1 or CYP2J2 or CYP19A1 or CYP1B1 or CYP2C9 or CYP2C8 or CYP1A1 or CYP1A2 or CYP4B1 or CYP2U1 or CYP3A4 or CYP3A7 or CYP2C19 or CYP2S1 or CYP4F11 or CYP4Z1 or CYP4F12 or CYP4X1 or CYP4F8 or CYP2B6 or CYP2F1 or CYP2A13 or CYP2A7 or CYP2A6

24. MAR02466, EC 3.3.2.9, 3.3.2.10
   12(13)-EpOME + H2O <=> 12,13-hydroxyoctadec-9(z)-enoate  (endoplasmic reticulum)
   Genes: EPHX2 or EPHX1
   Evidence: PMID 10933884

25. MAR02468, EC 2.4.1.17
   12,13-hydroxyoctadec-9(z)-enoate + UDP-glucuronate => 12-hydroxy-13-O-D-glucuronoside-octadec-(9Z)-enoate + H+ + UDP  (endoplasmic reticulum)
   Genes: UGT2B10 or UGT2A3 or UGT2B28 or UGT3A1 or UGT2B4 or UGT1A6 or UGT3A2 or UGT2B7 or UGT2A1 or UGT2B15 or UGT2B17 or UGT2B11 or UGT1A5 or UGT1A9 or UGT1A1 or UGT1A8 or UGT1A10 or UGT1A3 or UGT1A7 or UGT1A4
   Evidence: PMID 10933884

26. MAR02470, EC 2.4.1.17
   12,13-hydroxyoctadec-9(z)-enoate + UDP-glucuronate => 12-O-D-glucuronoside-13-hydroxyoctadec-(9Z)-enoate + H+ + UDP  (endoplasmic reticulum)
   Genes: UGT2B10 or UGT2A3 or UGT2B28 or UGT3A1 or UGT2B4 or UGT1A6 or UGT3A2 or UGT2B7 or UGT2A1 or UGT2B15 or UGT2B17 or UGT2B11 or UGT1A5 or UGT1A9 or UGT1A1 or UGT1A8 or UGT1A10 or UGT1A3 or UGT1A7 or UGT1A4
   Evidence: PMID 10933884

27. MAR02449
   12,13-epoxy-9-alkoxy-(10E)-octadecenoate + H2O => 9,10-12,13-diepoxy-octadecanoate + hydroxide  (cytosol)
   Evidence: PMID 11686005, 11408659

28. MAR02450
   9,10-12,13-diepoxy-octadecanoate + O2 => 1-hydroperoxy-8-carboxyoctyl-3,4-epoxynon-(2E)-enyl-ether  (cytosol)
   Evidence: PMID 11686005, 11408659

29. RE3410C, EC 4.2.1.17
   9,10-12,13-diepoxy-octadecanoate => 12,13-epoxy-9-alkoxy-(10E)-octadecenoate + H+  (cytosol)
   Evidence: PMID 11408659, 11686005 Closed in the default model.

Genes: ALOX15, ALOX15B, GPX7, PRDX6, GPX8, GPX4, GPX2, GPX6, GPX3, GPX5, GPX1, CYP3A43, CYP2D6, CYP3A5, CYP2C18, CYP2E1, CYP2J2, CYP19A1, CYP1B1, CYP2C9, CYP2C8, CYP1A1, CYP1A2, CYP4B1, CYP2U1, CYP3A4, CYP3A7, CYP2C19, CYP2S1, CYP4F11, CYP4Z1, CYP4F12, CYP4X1, CYP4F8, CYP2B6, CYP2F1, CYP2A13, CYP2A7, CYP2A6, EPHX2, EPHX1, UGT2B10, UGT2A3, UGT2B28, UGT3A1, UGT2B4, UGT1A6, UGT3A2, UGT2B7, UGT2A1, UGT2B15, UGT2B17, UGT2B11, UGT1A5, UGT1A9, UGT1A1, UGT1A8, UGT1A10, UGT1A3, UGT1A7, UGT1A4

Subsystem: Linoleate metabolism